Cofactor and Prosthetic Group Biosynthesis in an organism or community that the file does not name
Subsystem of SRR9205534.asm1 (Gibbons-Lab/2021_microbiome_course_data), a genome-scale metabolic model of an organism or community that the file does not name. It holds 90 reactions and 77 genes.
The model file names no subsystems; reactions are grouped by the subsystem or pathway that their identifiers have in BiGG, VMH, KEGG or MetaCyc, so a group may be only a fragment of its pathway.

1. 4-aminobenzoate synthase (ADCL), EC 4.1.3.38
   4-amino-4-deoxychorismate => 4-Aminobenzoate + H+ + Pyruvate  (cytosol)
   Genes: k141_38_88 or k141_68_58

2. Dihydropteroate synthase (DHPS2), EC 2.5.1.15
   4-Aminobenzoate + 6-hydroxymethyl-dihydropterin pyrophosphate => Dihydropteroate + Diphosphate  (cytosol)
   Genes: k141_40_203

3. Dihydrofolate synthase (DHFS), EC 6.3.2.12, 6.3.2.17
   ATP + Dihydropteroate + L-Glutamate => ADP + 7,8-Dihydrofolate + H+ + Phosphate  (cytosol)
   Genes: k141_44_47

4. Dihydrofolate reductase (DHFR), EC 1.5.1.3
   7,8-Dihydrofolate + H+ + NADPH <=> NADP+ + 5,6,7,8-Tetrahydrofolate  (cytosol)
   Genes: k141_40_203 or k141_41_57 or k141_55_92 or k141_55_93

5. 1-deoxy-D-xylulose 5-phosphate synthase (DXPS), EC 2.2.1.7
   Glyceraldehyde 3-phosphate + H+ + Pyruvate => CO2 + 1-deoxy-D-xylulose 5-phosphate  (cytosol)
   Genes: k141_44_159

6. 1-deoxy-D-xylulose reductoisomerase (DXPRIi), EC 1.1.1.267
   1-deoxy-D-xylulose 5-phosphate + H+ + NADPH => 2-C-methyl-D-erythritol 4-phosphate + NADP+  (cytosol)
   Genes: k141_40_189

7. 2-C-methyl-D-erythritol 4-phosphate cytidylyltransferase (MEPCT), EC 2.7.7.60
   2-C-methyl-D-erythritol 4-phosphate + CTP + H+ => 4-(cytidine 5'-diphospho)-2-C-methyl-D-erythritol + Diphosphate  (cytosol)
   Genes: k141_32_65

8. 4-(cytidine 5'-diphospho)-2-C-methyl-D-erythritol kinase (CDPMEK), EC 2.7.1.148
   4-(cytidine 5'-diphospho)-2-C-methyl-D-erythritol + ATP => 2-phospho-4-(cytidine 5'-diphospho)-2-C-methyl-D-erythritol + ADP + H+  (cytosol)
   Genes: k141_32_48

9. 2-C-methyl-D-erythritol 2,4-cyclodiphosphate synthase (MECDPS), EC 4.6.1.12
   2-phospho-4-(cytidine 5'-diphospho)-2-C-methyl-D-erythritol => 2-C-methyl-D-erythritol 2,4-cyclodiphosphate + CMP  (cytosol)
   Genes: k141_68_9

10. 2C-methyl-D-erythritol 2,4 cyclodiphosphate dehydratase (MECDPDH2)
   2-C-methyl-D-erythritol 2,4-cyclodiphosphate + NADH => 1-hydroxy-2-methyl-2-(E)-butenyl 4-diphosphate + H2O + NAD+  (cytosol)
   Genes: k141_44_126

11. 1-hydroxy-2-methyl-2-(E)-butenyl 4-diphosphate reductase (dmpp) (DMPPS), EC 1.17.1.2
   1-hydroxy-2-methyl-2-(E)-butenyl 4-diphosphate + H+ + NADH => Dimethylallyl diphosphate + H2O + NAD+  (cytosol)
   Genes: k141_44_345 or k141_44_42

12. Dimethylallyltranstransferase (DMATT), EC 2.5.1.1
   Dimethylallyl diphosphate + Isopentenyl diphosphate => Geranyl diphosphate + Diphosphate  (cytosol)
   Genes: k141_44_117 or k141_60_159

13. Geranyltranstransferase (GRTT), EC 2.5.1.10
   Geranyl diphosphate + Isopentenyl diphosphate => Farnesyl diphosphate + Diphosphate  (cytosol)
   Genes: k141_12_15 or k141_44_117 or k141_60_159

14. Octaprenyl pyrophosphate synthase (OCTDPS), EC 2.5.1.90
   Farnesyl diphosphate + 5 Isopentenyl diphosphate => All-trans-Octaprenyl diphosphate + 5 Diphosphate  (cytosol)
   Genes: k141_60_159

15. 1,4-dihydroxy-2-naphthoate octaprenyltransferase (DHNAOT4), EC 2.5.1.74
   1,4-Dihydroxy-2-naphthoate + H+ + All-trans-Octaprenyl diphosphate => 2-Demethylmenaquinol 8 + CO2 + Diphosphate  (cytosol)
   Genes: k141_45_71 and k141_60_169

16. S-adenosylmethione:2-demthylmenaquinole methyltransferase (menaquinone 8) (AMMQLT8), EC 2.1.1.163
   2-Demethylmenaquinol 8 + S-Adenosyl-L-methionine => S-Adenosyl-L-homocysteine + H+ + Menaquinol 8  (cytosol)
   Genes: k141_60_266

17. Hydroxybenzoate octaprenyltransferase (HBZOPT), EC 2.5.1.39
   4-Hydroxybenzoate + All-trans-Octaprenyl diphosphate => 3-Octaprenyl-4-hydroxybenzoate + Diphosphate  (cytosol)
   Genes: k141_45_71

18. Octaprenyl-hydroxybenzoate decarboxylase (OPHBDC), EC 4.1.1.98
   3-Octaprenyl-4-hydroxybenzoate + H+ => 2-Octaprenylphenol + CO2  (cytosol)
   Genes: k141_26_60 or k141_60_169

19. 2-Octaprenylphenol hydroxylase (OPHHX)
   2-Octaprenylphenol + 0.5 O2 => 2-Octaprenyl-6-hydroxyphenol  (cytosol)

20. Undecaprenyl diphosphate synthase (UDCPDPS), EC 2.5.1.31
   Farnesyl diphosphate + 8 Isopentenyl diphosphate + H+ => 8 Diphosphate + Undecaprenyl diphosphate  (cytosol)
   Genes: k141_12_15 or (k141_12_15 and k141_60_159)

21. 1-hydroxy-2-methyl-2-(E)-butenyl 4-diphosphate reductase (ipdp) (IPDPS), EC 1.17.1.2
   1-hydroxy-2-methyl-2-(E)-butenyl 4-diphosphate + H+ + NADH => H2O + Isopentenyl diphosphate + NAD+  (cytosol)
   Genes: k141_44_345 or k141_44_42

22. Pyridoxine 5'-phosphate synthase (PDX5PS)
   1-deoxy-D-xylulose 5-phosphate + NAD+ + O-Phospho-4-hydroxy-L-threonine => CO2 + 2 H2O + H+ + NADH + Pyridoxine 5'-phosphate + Phosphate  (cytosol)
   Genes: k141_12_17 or k141_44_332

23. Pyridoxine 5'-phosphate oxidase (anaerboic (PDX5PO2)
   NAD+ + Pyridoxine 5'-phosphate => H+ + NADH + Pyridoxal 5'-phosphate  (cytosol)

24. D-alanine transaminase (ALATA_D2)
   D-Alanine + Pyridoxal 5'-phosphate => Pyridoxamine 5'-phosphate + Pyruvate  (cytosol)
   Genes: k141_41_58

25. Alanine transaminase (ALATA_L2)
   L-Alanine + Pyridoxal 5'-phosphate => Pyridoxamine 5'-phosphate + Pyruvate  (cytosol)
   Genes: k141_41_58

26. Pyridoxal 5-phosphate synthase (PYDXS), EC 4.3.3.6
   Glyceraldehyde 3-phosphate + L-Glutamine + D-Ribulose 5-phosphate <=> L-Glutamate + 3 H2O + H+ + Phosphate + Pyridoxal 5'-phosphate  (cytosol)

27. Glutamyl-tRNA synthetase (GLUTRS), EC 6.1.1.17, 6.1.1.24
   ATP + L-Glutamate + TRNA (Glu) => AMP + L-Glutamyl-tRNA(Glu) + Diphosphate  (cytosol)
   Genes: k141_19_57 or k141_19_73

28. Glutamyl-tRNA reductase (GLUTRR), EC 1.2.1.70
   L-Glutamyl-tRNA(Glu) + H+ + NADPH => L-Glutamate 1-semialdehyde + NADP+ + TRNA (Glu)  (cytosol)

29. GSEALD
   L-Glutamate 1-semialdehyde + H2O + NADP+ => L-Glutamate + 2 H+ + NADPH  (cytosol)

30. O-Phospho-4-hydroxy-L-threonine:2-oxoglutarate aminotransferase (OHPBAT), EC 2.6.1.52
   L-Glutamate + 2-Oxo-3-hydroxy-4-phosphobutanoate <=> 2-Oxoglutarate + O-Phospho-4-hydroxy-L-threonine  (cytosol)
   Genes: k141_45_159

31. 2-succinyl-5-enolpyruvyl-6-hydroxy-3-cyclohexene-1-carboxylate synthase (SEPHCHCS), EC 2.2.1.9
   2-Oxoglutarate + H+ + Isochorismate => 2-succinyl-5-enolpyruvyl-6-hydroxy-3-cyclohexene-1-carboxylate + CO2  (cytosol)

32. 2-succinyl-6-hydroxy-2,4-cyclohexadiene 1-carboxylate synthase (SHCHCS3), EC 4.2.99.20
   2-succinyl-5-enolpyruvyl-6-hydroxy-3-cyclohexene-1-carboxylate => 2-Succinyl-6-hydroxy-2,4-cyclohexadiene-1-carboxylate + Pyruvate  (cytosol)
   Genes: k141_12_6

33. O-succinylbenzoate-CoA synthase (SUCBZS), EC 4.2.1.113
   2-Succinyl-6-hydroxy-2,4-cyclohexadiene-1-carboxylate => H2O + O-Succinylbenzoate  (cytosol)

34. O-succinylbenzoate-CoA ligase (SUCBZL), EC 6.2.1.26
   ATP + CoA + O-Succinylbenzoate => AMP + Diphosphate + O-Succinylbenzoyl-CoA  (cytosol)
   Genes: k141_45_73

35. Naphthoate synthase (NPHS), EC 4.1.3.36
   O-Succinylbenzoyl-CoA => CoA + 1,4-Dihydroxy-2-naphthoate  (cytosol)

36. 4-Hydroxy-L-threonine synthase (4HTHRS), EC 4.2.3.1
   H2O + O-Phospho-4-hydroxy-L-threonine => 4-Hydroxy-L-threonine + Phosphate  (cytosol)
   Genes: k141_69_33

37. Thiazole phosphate synthesis (THZPSN)
   ATP + L-Cysteine + 1-deoxy-D-xylulose 5-phosphate + L-Tyrosine => 4-Hydroxy-benzyl alcohol + 4-Methyl-5-(2-phosphoethyl)-thiazole + L-Alanine + AMP + CO2 + H2O + H+ + Diphosphate  (cytosol)

38. Thiamine-phosphate diphosphorylase (TMPPP), EC 2.5.1.3
   2-Methyl-4-amino-5-hydroxymethylpyrimidine diphosphate + 4-Methyl-5-(2-phosphoethyl)-thiazole + H+ => Diphosphate + Thiamin monophosphate  (cytosol)

39. Thiamine-phosphate kinase (TMPK), EC 2.7.4.16
   ATP + Thiamin monophosphate => ADP + Thiamine diphosphate  (cytosol)
   Genes: k141_13_55 or k141_19_100 or k141_44_352

40. Thiamin pyrophosphatase (TDP), EC 3.6.1.-, 3.6.1.15
   H2O + Thiamine diphosphate => H+ + Phosphate + Thiamin monophosphate  (cytosol)
   Genes: k141_38_103

41. Aspartate 1-decarboxylase (ASP1DC), EC 4.1.1.11, 4.1.1.15
   L-Aspartate + H+ => Beta-Alanine + CO2  (cytosol)
   Genes: k141_32_73 or k141_40_113

42. Pantothenate synthase (PANTS), EC 6.3.2.1
   Beta-Alanine + ATP + (R)-Pantoate => AMP + H+ + (R)-Pantothenate + Diphosphate  (cytosol)
   Genes: k141_32_72

43. Pantothenate kinase (PNTK), EC 2.7.1.33
   ATP + (R)-Pantothenate => D-4'-Phosphopantothenate + ADP + H+  (cytosol)
   Genes: k141_26_47

44. Phosphopantothenate-cysteine ligase (PPNCL2), EC 6.3.2.5
   D-4'-Phosphopantothenate + CTP + L-Cysteine => N-((R)-4-Phosphopantothenoyl)-L-cysteine + CMP + H+ + Diphosphate  (cytosol)
   Genes: k141_44_393

45. Phosphopantothenoylcysteine decarboxylase (PPCDC), EC 4.1.1.36
   N-((R)-4-Phosphopantothenoyl)-L-cysteine + H+ => CO2 + Pantetheine 4'-phosphate  (cytosol)
   Genes: k141_44_393

46. Pantetheine-phosphate adenylyltransferase (PTPATi), EC 2.7.7.3
   ATP + H+ + Pantetheine 4'-phosphate => Dephospho-CoA + Diphosphate  (cytosol)
   Genes: k141_44_574

47. Dephospho-CoA kinase (DPCOAK), EC 2.7.1.24
   ATP + Dephospho-CoA => ADP + CoA + H+  (cytosol)
   Genes: k141_40_204

48. L-aspartate oxidase (ASPO3)
   L-Aspartate + Ubiquinone-8 => H+ + Iminoaspartate + Ubiquinol-8  (cytosol)
   Genes: k141_44_375

49. Quinolinate synthase (QULNS), EC 2.5.1.72
   Dihydroxyacetone phosphate + Iminoaspartate => 2 H2O + Phosphate + Quinolinate  (cytosol)
   Genes: k141_38_91

50. Nicotinate-nucleotide diphosphorylase (carboxylating) (NNDPR), EC 2.4.2.19
   2 H+ + 5-Phospho-alpha-D-ribose 1-diphosphate + Quinolinate => CO2 + Nicotinate D-ribonucleotide + Diphosphate  (cytosol)
   Genes: k141_14_26

51. L-aspartate oxidase (ASPO4)
   L-Aspartate + Menaquinone 8 => H+ + Iminoaspartate + Menaquinol 8  (cytosol)
   Genes: k141_44_375

52. L-aspartate oxidase (ASPO5), EC 1.5.99
   L-Aspartate + Fumarate => H+ + Iminoaspartate + Succinate  (cytosol)
   Genes: k141_44_375

53. L-aspartate oxidase (ASPO6), EC 1.4.3.16
   L-Aspartate + O2 => Hydrogen peroxide + H+ + Iminoaspartate  (cytosol)
   Genes: k141_44_375

54. Chorismate pyruvate lyase (CHRPL), EC 4.1.3.40
   Chorismate => 4-Hydroxybenzoate + Pyruvate  (cytosol)

55. 3,4-Dihydroxy-2-butanone-4-phosphate synthase (DB4PS), EC 4.1.99.12
   D-Ribulose 5-phosphate => 3,4-dihydroxy-2-butanone 4-phosphate + Formate  (cytosol)
   Genes: k141_45_144

56. Riboflavin synthase (RBFSa), EC 2.5.1.78, 2.5.1.9
   4-(1-D-Ribitylamino)-5-aminouracil + 3,4-dihydroxy-2-butanone 4-phosphate => 6,7-Dimethyl-8-(1-D-ribityl)lumazine + 2 H2O + Phosphate  (cytosol)
   Genes: k141_32_33 or k141_44_307 or (k141_32_33 and k141_44_307)

57. Riboflavin synthase (RBFSb), EC 2.5.1.9
   2 6,7-Dimethyl-8-(1-D-ribityl)lumazine => 4-(1-D-Ribitylamino)-5-aminouracil + Riboflavin C17H20N4O6  (cytosol)
   Genes: k141_32_33 or k141_44_307 or (k141_32_33 and k141_44_307)

58. Riboflavin kinase (RBFK), EC 2.7.1.26
   ATP + Riboflavin C17H20N4O6 => ADP + FMN C17H19N4O9P + H+  (cytosol)
   Genes: k141_32_76 or k141_45_28

59. FMN adenylyltransferase (FMNAT), EC 2.7.7.2
   ATP + FMN C17H19N4O9P + H+ => FAD + Diphosphate  (cytosol)
   Genes: k141_32_76 or k141_45_28

60. FMN reductase (FMNRx), EC 1.5.1.-, 1.5.1.36, 1.5.1.39, 1.5.1.41, 1.5.1.42
   FMN C17H19N4O9P + H+ + NADH => Reduced FMN + NAD+  (cytosol)
   Genes: k141_60_271

61. FMN reductase (FMNRx2), EC 1.5.1.-, 1.5.1.38, 1.5.1.39
   FMN C17H19N4O9P + H+ + NADPH => Reduced FMN + NADP+  (cytosol)
   Genes: k141_45_111 or k141_60_271

62. Erythrose 4-phosphate dehydrogenase (E4PD), EC 1.2.1.72
   D-Erythrose 4-phosphate + H2O + NAD+ <=> 4-Phospho-D-erythronate + 2 H+ + NADH  (cytosol)
   Genes: k141_44_494

63. Erythronate 4-phosphate (4per) dehydrogenase (PERD), EC 1.1.1.290
   4-Phospho-D-erythronate + NAD+ <=> H+ + NADH + 2-Oxo-3-hydroxy-4-phosphobutanoate  (cytosol)
   Genes: k141_45_116 or k141_55_44

64. GDP diphosphokinase (GDPDPK), EC 2.7.6.5
   ATP + GDP => AMP + H+ + Guanosine 3',5'-bis(diphosphate)  (cytosol)
   Genes: k141_45_195 or k141_60_213

65. Guanosine-3',5'-bis(diphosphate) 3'-diphosphatase (PPGPPDP), EC 3.1.7.2
   H2O + Guanosine 3',5'-bis(diphosphate) => GDP + Diphosphate  (cytosol)
   Genes: k141_45_195 or k141_45_63

66. Glutathione oxidoreductase (GTHOr), EC 1.8.1.7
   Oxidized glutathione + H+ + NADPH <=> 2 Reduced glutathione + NADP+  (cytosol)
   Genes: k141_26_37

67. Glutathione hydralase (periplasmic) (GTHRDHpp), EC 3.4.19.13
   Reduced glutathione + H2O => Cys Gly + L-Glutamate  (periplasm)

68. GTP cyclohydrolase I (GTPCI), EC 3.5.4.16
   GTP + H2O => 2-Amino-4-hydroxy-6-(erythro-1,2,3-trihydroxypropyl)dihydropteridine triphosphate + Formate + H+  (cytosol)
   Genes: k141_38_102

69. Dihydroneopterin triphosphate pyrophosphatase (DNTPPA), EC 3.6.1.67
   2-Amino-4-hydroxy-6-(erythro-1,2,3-trihydroxypropyl)dihydropteridine triphosphate + H2O => Dihydroneopterin monophosphate + H+ + Diphosphate  (cytosol)
   Genes: k141_13_20 or k141_44_93 or k141_55_12

70. Dihydroneopterin monophosphate dephosphorylase (DNMPPA), EC 3.6.1.-
   Dihydroneopterin monophosphate + H2O => Dihydroneopterin + Phosphate  (cytosol)
   Genes: k141_13_20 or k141_19_63 or k141_44_93 or k141_55_12

71. Dihydroneopterin aldolase reversible (DHNPA2r), EC 4.1.2.25
   Dihydroneopterin <=> 6-hydroxymethyl dihydropterin + Glycolaldehyde  (cytosol)
   Genes: k141_48_1

72. 6-hydroxymethyl-dihydropterin pyrophosphokinase (HPPK2), EC 2.7.6.3
   6-hydroxymethyl dihydropterin + ATP => 6-hydroxymethyl-dihydropterin pyrophosphate + AMP + H+  (cytosol)
   Genes: k141_38_30

73. GTP cyclohydrolase II (25drapp) (GTPCII2), EC 3.5.4.25
   GTP + 3 H2O => 2,5-Diamino-6-(ribosylamino)-4-(3H)-pyrimidinone 5'-phosphate + Formate + 2 H+ + Diphosphate  (cytosol)
   Genes: k141_45_144

74. Diaminohydroxyphosphoribosylaminopryrimidine deaminase (25drapp) (DHPPDA2), EC 3.5.4.26
   2,5-Diamino-6-(ribosylamino)-4-(3H)-pyrimidinone 5'-phosphate + H2O + H+ => 5-Amino-6-(5'-phosphoribosylamino)uracil + Ammonium  (cytosol)

75. 5-amino-6-(5-phosphoribosylamino)uracil reductase (APRAUR), EC 1.1.1.193
   5-Amino-6-(5'-phosphoribosylamino)uracil + H+ + NADPH => 5-Amino-6-(5'-phosphoribitylamino)uracil + NADP+  (cytosol)
   Genes: k141_58_35

76. Pyrimidine phosphatase (PMDPHT), EC 3.1.3.-, 3.1.3.104
   5-Amino-6-(5'-phosphoribitylamino)uracil + H2O => 4-(1-D-Ribitylamino)-5-aminouracil + Phosphate  (cytosol)
   Genes: k141_32_33 and k141_44_307

77. GTP diphosphokinase (GTPDPK), EC 2.7.6.5
   ATP + GTP => AMP + Guanosine 3'-diphosphate 5'-triphosphate + H+  (cytosol)
   Genes: k141_45_195 or k141_60_213

78. Guanosine 3'-diphosphate 5'-triphosphate 3'-diphosphatase (GDPTPDP), EC 3.1.7.2
   Guanosine 3'-diphosphate 5'-triphosphate + H2O => GTP + Diphosphate  (cytosol)
   Genes: k141_45_195 or k141_45_63

79. Isochorismate synthase (ICHORS), EC 5.4.4.2
   Chorismate <=> Isochorismate  (cytosol)

80. L threonine kinase (LTHRK), EC 2.7.1.177
   ATP + L-Threonine => ADP + H+ + L-Threonine O-3-phosphate  (cytosol)
   Genes: k141_45_217

81. 3-methyl-2-oxobutanoate hydroxymethyltransferase (MOHMT), EC 2.1.2.11
   3-Methyl-2-oxobutanoate + H2O + 5,10-Methylenetetrahydrofolate => 2-Dehydropantoate + 5,6,7,8-Tetrahydrofolate  (cytosol)
   Genes: k141_19_76

82. 2-dehydropantoate 2-reductase (DPR), EC 1.1.1.169
   2-Dehydropantoate + H+ + NADPH => NADP+ + (R)-Pantoate  (cytosol)
   Genes: k141_69_28

83. NAD diphosphatase (NADDP), EC 3.6.1.22, 3.6.1.9
   H2O + NAD+ => AMP + 2 H+ + NMN  (cytosol)
   Genes: k141_40_159 or k141_49_3

84. Nicotinamide-nucleotide adenylyltransferase (NMNAT), EC 2.7.7.1, 2.7.7.18
   ATP + H+ + NMN => NAD+ + Diphosphate  (cytosol)
   Genes: k141_45_162

85. Nicotinamide-nucleotide amidase (NMNDA), EC 3.5.1.42
   H2O + NMN => Ammonium + Nicotinate D-ribonucleotide  (cytosol)
   Genes: k141_55_42

86. NAD kinase (NADK), EC 2.7.1.23
   ATP + NAD+ => ADP + H+ + NADP+  (cytosol)
   Genes: k141_12_16

87. NAD nucleosidase (NADN), EC 3.2.2.5, 3.2.2.6, 3.5.1.-
   H2O + NAD+ => ADPribose + H+ + Nicotinamide  (cytosol)

88. NAD synthase (nh3) (NADS1), EC 6.3.1.5, 6.3.5.1
   ATP + Deamino-NAD+ + Ammonium => AMP + H+ + NAD+ + Diphosphate  (cytosol)
   Genes: k141_13_44 or k141_26_3

89. 4-amino-2-methyl-5-phosphomethylpyrimidine synthetase (AMPMS2)
   5-amino-1-(5-phospho-D-ribosyl)imidazole + H2O + NAD+ => 4-Amino-2-methyl-5-phosphomethylpyrimidine + 2 Formate + 3 H+ + NADH  (cytosol)

90. Phosphomethylpyrimidine kinase (PMPK), EC 2.7.4.7
   4-Amino-2-methyl-5-phosphomethylpyrimidine + ATP => 2-Methyl-4-amino-5-hydroxymethylpyrimidine diphosphate + ADP  (cytosol)